One subsystem of KBase model GCF_000265405.1, a genome-scale metabolic model of Belliella baltica DSM 15883: 6 reactions and 5 genes.
The model file names no subsystems; reactions are grouped by the subsystem or pathway that their identifiers have in BiGG, VMH, KEGG or MetaCyc, so a group may be only a fragment of its pathway.

1. ATP:4-amino-5-hydroxymethyl-2-methylpyrimidine 5-phosphotransferase, EC 2.7.1.49
   ATP + Toxopyrimidine ⇌ ADP + H+ + 4-Amino-5-phosphomethyl-2-methylpyrimidine  (cytosol)
   Genes: BELBA_RS15445

2. ATP:4-amino-2-methyl-5-phosphomethylpyrimidine phosphotransferase, EC 2.7.4.7
   ATP + H+ + 4-Amino-5-phosphomethyl-2-methylpyrimidine ⇌ ADP + 4-Amino-2-methyl-5-diphosphomethylpyrimidine  (cytosol)
   Genes: BELBA_RS15445

3. 2-methyl-4-amino-5-hydroxymethylpyrimidine-diphosphate:4-methyl-5-(2-phosphoethyl)-thiazole 2-methyl-4-aminopyridine-5-methenyltransferase, EC 2.5.1.3
   4-Methyl-5--2-phosphoethyl-thiazole + 4-Amino-2-methyl-5-diphosphomethylpyrimidine ⇌ PPi + Thiamine phosphate  (cytosol)
   Genes: BELBA_RS15450

4. ATP:thiamin-phosphate phosphotransferase, EC 2.7.4.16
   ATP + H+ + Thiamine phosphate ⇌ ADP + TPP  (cytosol)
   Genes: BELBA_RS09950

5. 1-Deoxy-D-xylulose-5-phosphate pyruvate-lyase (carboxylating), EC 2.2.1.7
   Pyruvate + H+ + Glyceraldehyde3-phosphate → CO2 + 1-deoxy-D-xylulose5-phosphate  (cytosol)
   Genes: BELBA_RS05570

6. ATP:4-methyl-5-(2-hydroxyethyl)-thiazole 2-phosphotransferase, EC 2.7.1.50
   ATP + 4-Methyl-5--2-hydroxyethyl-thiazole ⇌ ADP + H+ + 4-Methyl-5--2-phosphoethyl-thiazole  (cytosol)
   Genes: BELBA_RS15455

Subsystem: Thiamine metabolism